Xenobiotics metabolism in Escherichia coli DEC5A
Subsystem of AGORA2 Escherichia coli DEC5A, a genome-scale metabolic model of Escherichia coli DEC5A, version 2.01. It holds 37 reactions and 41 genes.

reaction | equation | compartment | EC | gene rule | PMID
AMMCL: 2-Aryl-2-methylmalonate carboxy-lyase | 2-Aryl-2-methylmalonate + H+ <-> 2-Arylpropionate + CO2 | cytosol | - | WP_001283490.1 or ECDEC5A_RS10955 | -
APOR: alcophosphamide:NAD+ oxidoreductase | Aldophosphamide + H+ + NADH <-> Alcophosphamide + NAD+ | cytosol | - | WP_001418352.1 or ECDEC5A_RS01485 or ECDEC5A_RS16085 or ECDEC5A_RS17640 or ECDEC5A_RS04685 or ECDEC5A_RS22305 | -
CBZALDDH: 2-carboxybenzaldehyde dehydrogenase | H2O + NAD+ + o-Formylbenzoic acid <-> 2 H+ + NADH + Phthalate | cytosol | - | WP_000799956.1 or ECDEC5A_RS05630 | -
CHAOR: Cyclohexylamine:oxygen oxidoreductase (deaminating) | Cyclohexylamine + H2O + O2 -> Cyclohexanone + Hydrogen peroxide + Ammonium | cytosol | - | ECDEC5A_RS10020 or WP_001094279.1 | -
HCHACHL: (1-Hydroxycyclohexan-1-yl)acetyl-CoA cyclohexanone-lyase | (1-Hydroxycyclohexan-1-yl)acetyl-CoA <-> Acetyl-CoA + Cyclohexanone + H+ | cytosol | - | WP_001013523.1 or ECDEC5A_RS22170 | -
CHDAH: cyclohexane-1,2-dione acylhydrolase (decyclizing) | 6-Oxohexanoate + H+ <-> Cyclohexan-1,2-dione + H2O | cytosol | - | ECDEC5A_RS12305 | -
CLCMBCT: cis-2-Chloro-4-carboxymethylenebut-2-en-1,4-olide cis-trans-isomerase | cis-2-Chlorodienelactone <-> trans-2-Chlorodienelactone | cytosol | - | WP_000781198.1 or ECDEC5A_RS12310 | -
CLPOR: cis-3-Chloro-2-propene-1-ol:NAD+ oxidoreductase | cis-3-Chloro-2-propene-1-ol + NAD+ <-> cis-3-Chloroallyl aldehyde + H+ + NADH | cytosol | - | ECDEC5A_RS16085 or ECDEC5A_RS17640 or ECDEC5A_RS04685 or ECDEC5A_RS22305 or WP_001418352.1 or ECDEC5A_RS01485 | -
CSPRNAH: Cephalosporin-C acetylhdrolase | Cephalosporin C + H2O <-> Acetate + Deacetylcephalosporin C + H+ | cytosol | - | WP_001301462.1 | -
DCAMT: Malonyl-CoA:3,4-dichloroaniline N-malonyltransferase | 3,4-Dichloroaniline + Malonyl-CoA <-> N-(3,4-Dichlorophenyl)-malonamate + CoA | cytosol | - | ECDEC5A_RS16170 or WP_000187927.1 | -
DCMTHCL: Dichloromethane chloride-lyase (chloride-hydrolysing) | Dichloromethane + H2O <-> 2 Hydrochloric Acid + formaldehyde | cytosol | - | ECDEC5A_RS03770 or ECDEC5A_RS07320 or WP_000281699.1 | -
FALDOR: formaldehyde:NAD+ oxidoreductase (mycothiol-formylating) | formaldehyde + Mycothiol + NAD+ <-> H+ + NADH + S-Formylmycothiol | cytosol | - | ECDEC5A_RS05630 or WP_000799956.1 | -
DHFUAH: 5,6-dihydro-5-fluorouracil amidohydrolase | 5,6-Dihydro-5-fluorouracil + H2O <-> alpha-Fluoro-beta-ureidopropionic acid + H+ | cytosol | - | ECDEC5A_RS01995 | -
DOFCAH: 5-deoxy-5-fluorocytidine aminohydrolase | 5-Deoxy-5-fluorocytidine + H2O + H+ <-> 5-Deoxy-5-fluorouridine + Ammonium | cytosol | - | ECDEC5A_RS21325 | -
FASPIH: N-Formimino-L-aspartate iminohydrolase | H2O + N-Formimino-L-aspartate <-> N-Formyl-L-aspartate + Ammonium | cytosol | - | ECDEC5A_RS21385 | -
FDOUPT: ATP:5-fluorodeoxyuridine 5-phosphotransferase | 5-Fluorodeoxyuridine + ATP <-> 5-Fluorodeoxyuridine monophosphate + ADP | cytosol | - | WP_001173673.1 | -
FUDNPT: ATP:5-fluorouridine 5-phosphotransferase | 5-Fluorouridine + ATP <-> 5-Fluorouridine monophosphate + ADP | cytosol | - | WP_000808390.1 or ECDEC5A_RS09075 | -
FUMNPRT: 5-fluorouridine monophosphate:diphosphate phospho-alpha-D-ribosyl-transferase | 5-Fluorouracil + H+ + 5-Phospho-alpha-D-ribose 1-diphosphate <-> 5-Fluorouridine monophosphate + Diphosphate | cytosol | - | ECDEC5A_RS11430 or WP_000334221.1 | -
GEMPPT: ATP:guanidinoethyyl-methyl-phosphate phosphotransferase | ATP + Guanidinoethyl methyl phosphate <-> ADP + H+ + N-Phosphoguanidinoethyl methyl phosphate | cytosol | - | WP_000529576.1 or ECDEC5A_RS10395 | -
HBZLFCL: 4-Hydroxybenzoylformate carboxy-lyase | 4-Hydroxybenzoylformate + H+ <-> 4-Hydroxybenzaldehyde (iJN746) + CO2 | cytosol | - | ECDEC5A_RS14510 | -
HMR_7038: Trichloroethanol:NAD+ Oxidoreductase | Chloral Hydrate + H+ + NADH -> Trichloroethanol + H2O + NAD+ | cytosol | 1.1.1.1 | WP_001418352.1 or ECDEC5A_RS01485 or ECDEC5A_RS04685 or ECDEC5A_RS22305 or ECDEC5A_RS17640 or ECDEC5A_RS16085 | -
HMSALDOR: 4-Hydroxymethylsalicylaldehyde: NAD+ Oxidoreductase | 2-Hydroxy-4-hydroxymethyl-benzaldehyde + H2O + NAD+ <-> 4-Hydroxymethylsalicylate + 2 H+ + NADH | cytosol | - | ECDEC5A_RS05630 or WP_000799956.1 | -
HNALDOR: 1-Hydroxy-2-naphthaldehyde: NAD+ Oxidoreductase | 1-Hydroxy-2-naphthaldehyde + H2O + NAD+ <-> 1-Hydroxy-2-naphthoate + 2 H+ + NADH | cytosol | - | WP_000799956.1 or ECDEC5A_RS05630 | -
HOCHCCOAH: 2-hydroxy-6-oxocyclohexane-1-carbonyl-CoA hydrolase (decyclizing) | 6-Oxo-2-hydroxycyclohexane-1-carboxyl-CoA + H2O <-> 3-Hydroxypimelyl-CoA + H+ | cytosol | - | WP_000419031.1 or ECDEC5A_RS12220 or ECDEC5A_RS22155 | -
HPTHOOR: 4-hydroxy-5-phenyltetrahydro-1,3-oxazin-2-one:NAD+ oxidoreductase | 4-Hydroxy-5-phenyltetrahydro-1,3-oxazin-2-one + NAD+ <-> 5-Phenyl-1,3-oxazinane-2,4-dione + H+ + NADH | cytosol | - | ECDEC5A_RS01485 or WP_001418352.1 or ECDEC5A_RS17640 or ECDEC5A_RS16085 or ECDEC5A_RS22305 or ECDEC5A_RS04685 | -
IPBET: 3-Isopropylbut-3-enoyl-CoA thioesterase | 3-Isopropylbut-3-enoyl-CoA + H2O <-> 3-Isopropylbut-3-enoic acid + CoA + 2 H+ | cytosol | - | ECDEC5A_RS22155 or WP_000419031.1 or ECDEC5A_RS12220 | -
KCHCCOAH: 2-Ketocyclohexane-1-carboxyl-CoA Hydrolase | 2-Oxocyclohexane-1-carbonyl-CoA + H2O <-> 2 H+ + Pimeloyl-CoA | cytosol | - | ECDEC5A_RS22155 or ECDEC5A_RS12220 or WP_000419031.1 | -
MDOCPPT: ATP:5-methyldeoxycytidine-5-phosphate phosphotransferase | ATP + Deoxy-5-methylcytidylate <-> 5-Methyldeoxycytidine diphosphate + ADP | cytosol | - | WP_000224573.1 | -
MSALDOR: 3-Methylsalicylaldehyde: NAD+ Oxidoreductase | H2O + 2-Hydroxy-3-methylbenzaldehyde + NAD+ <-> 3-Methylsalicylate + 2 H+ + NADH | cytosol | - | ECDEC5A_RS05630 or WP_000799956.1 | -
NPTHALDOR: 1-Naphthaldehyde: NAD+ Oxidoreductase | 1-Naphthaldehyde + H2O + NAD+ <-> alpha-Naphthoic acid + 2 H+ + NADH | cytosol | - | WP_000799956.1 or ECDEC5A_RS05630 | -
NPTHLTOR: 2-Naphthaldehyde: NAD+ Oxidoreductase | 2-Naphthaldehyde + H2O + NAD+ <-> beta-Naphthoic acid + 2 H+ + NADH | cytosol | - | ECDEC5A_RS05630 or WP_000799956.1 | -
PCNH: Penicillin hydrolase | H2O + Penicillin <-> H+ + Penicilloic acid | cytosol | - | ECDEC5A_RS01995 | -
PNCLNH: Penicillin G Hydrolase | H2O + Penicillin G -> Benzylpenicilloic acid + H+ | cytosol | - | ECDEC5A_RS01995 | -
PPDMCOR: 2-phenyl-1,3-propanediol monocarbamate:NAD+ oxidoreductase | 2-Phenyl-1,3-propanediol monocarbamate + NAD+ <-> 3-Carbamoyl-2-phenylpropionaldehyde + H+ + NADH | cytosol | - | ECDEC5A_RS17640 or ECDEC5A_RS16085 or ECDEC5A_RS04685 or ECDEC5A_RS22305 or WP_001418352.1 or ECDEC5A_RS01485 | -
TCLPOR: trans-3-Chloro-2-propene-1-ol:NAD+ oxidoreductase | NAD+ + trans-3-Chloro-2-propene-1-ol <-> H+ + NADH + trans-3-Chloroallyl aldehyde | cytosol | - | ECDEC5A_RS16085 or ECDEC5A_RS17640 or ECDEC5A_RS04685 or ECDEC5A_RS22305 or WP_001418352.1 or ECDEC5A_RS01485 | -
TIMNPOR: 6-thioinosine 5-monophosphate:NAD+ oxidoreductase | 6-Thioinosine 5-monophosphate + H2O + NAD+ <-> 6-Thioxanthine 5-monophosphate + H+ + NADH | cytosol | - | WP_001299507.1 | -
VMCNPT: ATP:viomycin O-phosphotransferase | ATP + Viomycin <-> ADP + H+ + O-Phosphoviomycin | cytosol | - | WP_000002907.1 or ECDEC5A_RS02535 | -

Genes: WP_001283490.1, ECDEC5A_RS10955, WP_001418352.1, ECDEC5A_RS01485, ECDEC5A_RS16085, ECDEC5A_RS17640, ECDEC5A_RS04685, ECDEC5A_RS22305, WP_000799956.1, ECDEC5A_RS05630, ECDEC5A_RS10020, WP_001094279.1, ECDEC5A_RS12305, WP_000781198.1, ECDEC5A_RS12310, WP_001301462.1, ECDEC5A_RS16170, WP_000187927.1, ECDEC5A_RS03770, ECDEC5A_RS07320, WP_000281699.1, ECDEC5A_RS01995, ECDEC5A_RS21325, ECDEC5A_RS21385, WP_001173673.1, WP_000808390.1, ECDEC5A_RS09075, ECDEC5A_RS11430, WP_000334221.1, WP_000529576.1, ECDEC5A_RS10395, ECDEC5A_RS14510, WP_001013523.1, ECDEC5A_RS22170, WP_000419031.1, ECDEC5A_RS12220, ECDEC5A_RS22155, WP_000224573.1, WP_001299507.1, WP_000002907.1, ECDEC5A_RS02535